One subsystem of 2011007.0 (lanl/friendlyNets), a genome-scale metabolic model of Bacillus sp. FJAT-45037: 3 reactions and 3 genes.
The model file names no subsystems; reactions are grouped by the subsystem or pathway that their identifiers have in BiGG, VMH, KEGG or MetaCyc, so a group may be only a fragment of its pathway.

- ATP + D-fructose-1-phosphate → ADP + H+ + D-fructose-1,6-bisphosphate in the cytosol. ATP:D-fructose-1-phosphate 6-phosphotransferase (EC 2.7.1.56), encoded by WP_100371699.1.
- D-fructose-1-phosphate ⇌ D-Glyceraldehyde + Glycerone-phosphate in the cytosol. D-Fructose 1-phosphate D-glyceraldehyde-3-phosphate-lyase (EC 4.1.2.13), encoded by WP_100374205.1.
- D-mannose-6-phosphate ⇌ D-Mannose1-phosphate in the cytosol. D-Mannose 6-phosphate 1,6-phosphomutase (EC 5.4.2.8), encoded by WP_100372441.1.

Genes: WP_100371699.1, WP_100374205.1, WP_100372441.1

Subsystem: Fructose and mannose metabolism